One subsystem of SRR9222461.asm1 (Gibbons-Lab/2021_microbiome_course_data), a genome-scale metabolic model of an organism or community that the file does not name: 13 reactions and 16 genes.
The model file names no subsystems; reactions are grouped by the subsystem or pathway that their identifiers have in BiGG, VMH, KEGG or MetaCyc, so a group may be only a fragment of its pathway.

1. (S)-alpha-hydroxyglutarate dehydrogenase, EC 1.1.1.272, 1.1.1.399
   (S)-2-Hydroxyglutarate + Nicotinamide adenine dinucleotide ⇌ 2-Oxoglutarate + H+ + Nicotinamide adenine dinucleotide - reduced  (cytosol)
   Genes: k141_133_42 or k141_35_8

2. D-serine dehydrogenase
   Nicotinamide adenine dinucleotide phosphate + D-Serine ⇌ 2-Aminomalonate semialdehyde + H+ + Nicotinamide adenine dinucleotide phosphate - reduced  (cytosol)
   Genes: k141_106_75

3. L-serine dehydrogenase, EC 1.1.1.276
   Nicotinamide adenine dinucleotide phosphate + L-Serine ⇌ 2-Aminomalonate semialdehyde + H+ + Nicotinamide adenine dinucleotide phosphate - reduced  (cytosol)
   Genes: k141_106_75

4. Glycerate kinase, EC 2.7.1.165, 2.7.1.31
   ATP + (R)-Glycerate → D-Glycerate 2-phosphate + ADP + H+  (cytosol)
   Genes: k141_31_99

5. Homoserine dehydrogenase  NADH   irreversible, EC 1.1.1.3
   L-Aspartate 4-semialdehyde + H+ + Nicotinamide adenine dinucleotide - reduced → L-Homoserine + Nicotinamide adenine dinucleotide  (cytosol)
   Genes: k141_44_66

6. Phosphoglycerate dehydrogenase, EC 1.1.1.95
   3-Phospho-D-glycerate + Nicotinamide adenine dinucleotide → 3-Phosphohydroxypyruvate + H+ + Nicotinamide adenine dinucleotide - reduced  (cytosol)
   Genes: k141_133_53 or k141_31_106 or k141_35_8

7. Phosphoserine transaminase, EC 2.6.1.52
   3-Phosphohydroxypyruvate + L-Glutamate → 2-Oxoglutarate + O-Phospho-L-serine  (cytosol)
   Genes: k141_35_7

8. Phosphoserine phosphatase (L-serine), EC 3.1.3.3
   H2O + O-Phospho-L-serine → Phosphate + L-Serine  (cytosol)
   Genes: k141_32_69

9. Glycine hydroxymethyltransferase, reversible, EC 2.1.2.1
   L-Serine + 5,6,7,8-Tetrahydrofolate ⇌ Glycine + H2O + 5,10-Methylenetetrahydrofolate  (cytosol)
   Genes: k141_148_74

10. L-serine deaminase, EC 4.3.1.15, 4.3.1.17, 4.3.1.19
   L-Serine → Ammonium + Pyruvate  (cytosol)
   Genes: k141_130_17 or k141_133_79 or (k141_130_17 and k141_130_18)

11. Sarcosine oxidase, EC 1.5.3.1
   H2O + O2 + Sarcosine → Formaldehyde + Glycine + Hydrogen peroxide  (cytosol)
   Genes: k141_24_37

12. D-serine deaminase, EC 4.3.1.18
   D-Serine → Ammonium + Pyruvate  (cytosol)
   Genes: k141_130_17 or k141_44_82

13. L-threonine dehydrogenase, EC 1.1.1.103
   Nicotinamide adenine dinucleotide + L-Threonine → L-2-Amino-3-oxobutanoate + H+ + Nicotinamide adenine dinucleotide - reduced  (cytosol)
   Genes: k141_31_9

Subsystem: Glycine and Serine Metabolism